# RNA polymerase - Mycoplasma capricolum subsp. capricolum ATCC 27343
KEGG pathway mcp03020
Organism: Mycoplasma capricolum subsp. capricolum ATCC 27343 (Prokaryotes > Bacteria > Mycoplasmatota > Mycoplasma)
Genes are placed on KEGG's reference pathway by orthology. The organism may not use every step.
Class: Genetic Information Processing > Transcription

Genes:
rpoB (MCAP_0070): DNA-directed RNA polymerase, beta subunit [K03043; EC 2.7.7.6]
rpoC (MCAP_0071): DNA-directed RNA polymerase beta' subunit [K03046; EC 2.7.7.6]
rpoA (MCAP_0670): DNA-directed RNA polymerase, alpha chain [K03040; EC 2.7.7.6]
MCAP_0132: DNA-directed RNA polymerase, delta subunit, putative [K03048]
